Cardiolipin Biosynthesis CL(18:2(9Z,12Z)/20:3(11Z,14Z,17Z)/20:3(11Z,14Z,17Z)/20:3(11Z,14Z,17Z)) (PW338137)

Organism: Mus musculus
Category: Metabolic
Propagated by homology from PW249906

Summary
Cardiolipin (CL) is an important component of the inner mitochondrial membrane where it constitutes about 20% of the total lipid composition. It is essential for the optimal function of numerous enzymes that are involved in mitochondrial energy metabolism (Wikipedia). Cardiolipin biosynthesis occurs mainly in the mitochondria, but there also exists an alternative synthesis route for CDP-diacylglycerol that takes place in the endoplasmic reticulum. This second route may supplement this pathway. All membrane-localized enzymes are coloured dark green in the image. First, dihydroxyacetone phosphate (or glycerone phosphate) from glycolysis is used by the cytosolic enzyme glycerol-3-phosphate dehydrogenase [NAD(+)] to synthesize sn-glycerol 3-phosphate. Second, the mitochondrial outer membrane enzyme glycerol-3-phosphate acyltransferase esterifies an acyl-group to the sn-1 position of sn-glycerol 3-phosphate to form 1-acyl-sn-glycerol 3-phosphate (lysophosphatidic acid or LPA). Third, the enzyme 1-acyl-sn-glycerol-3-phosphate acyltransferase converts LPA into phosphatidic acid (PA or 1,2-diacyl-sn-glycerol 3-phosphate) by esterifying an acyl-group to the sn-2 position of the glycerol backbone. PA is then transferred to the inner mitochondrial membrane to continue cardiolipin synthesis. Fourth, magnesium-dependent phosphatidate cytidylyltransferase catalyzes the conversion of PA into CDP-diacylglycerol. Fifth, CDP-diacylglycerol--glycerol-3-phosphate 3-phosphatidyltransferase synthesizes phosphatidylglycerophosphate (PGP). Sixth, phosphatidylglycerophosphatase and protein-tyrosine phosphatase dephosphorylates PGP to form phosphatidylglycerol (PG). Last, cardiolipin synthase catalyzes the synthesis of cardiolipin by transferring a phosphatidyl group from a second CDP-diacylglycerol to PG. It requires a divalent metal cation cofactor.

Proteins
Glycerol-3-phosphate dehydrogenase [NAD(+)], cytoplasmic (Gpd1, P13707); Glycerol-3-phosphate dehydrogenase [NAD(+)], cytoplasmic (Gpd1, Q5DTS5); 1-Acyl-sn-glycerol-3-phosphate acyltransferase epsilon (Agpat5, Q9D1E8); 1-acyl-sn-glycerol-3-phosphate acyltransferase epsilon (Agpat5, Q8CGN6); Phosphatidate cytidylyltransferase 2 (Cds2, Q99L43); Phosphatidate cytidylyltransferase 2 (Cds2, Q6NSU1); CDP-diacylglycerol--glycerol-3-phosphate 3-phosphatidyltransferase, mitochondrial (Pgs1, Q8BHF7); CDP-diacylglycerol--glycerol-3-phosphate 3-phosphatidyltransferase, mitochondrial (Pgs1, Q8R4R7); Phosphatidylglycerophosphatase and protein-tyrosine phosphatase 1 (Ptpmt1, Q66GT5); Phosphatidylglycerophosphatase and protein-tyrosine phosphatase 1 (Ptpmt1, Q9D622); Glycerol-3-phosphate acyltransferase; Cardiolipin synthase

Genes in the diagram
Gpam, Crls1

Metabolites
Coenzyme A; Cytidine monophosphate; Cytidine triphosphate; Dihydroxyacetone phosphate; Eicosatrienoyl-CoA; Glycerol 3-phosphate; Hydrogen Ion; Linoleoyl-CoA; LysoPA(18:2(9Z,12Z)/0:0); NAD; NADH; PG(16:0/16:0); Phosphate; Pyrophosphate; Water

Reactions among these elements
1. Dihydroxyacetone phosphate + NADH => Glycerol 3-phosphate + NAD; enzyme: Glycerol-3-phosphate dehydrogenase [NAD(+)], cytoplasmic (Gpd1)
2. Linoleoyl-CoA + Glycerol 3-phosphate => Coenzyme A + LysoPA(18:2(9Z,12Z)/0:0); enzyme: Glycerol-3-phosphate acyltransferase (Gpam), glycerol-3-phosphate acyltransferase